AGORA2 Campylobacter coli 37 05: Fructose and mannose metabolism
Organism: Campylobacter coli 37 05
8 reactions and 7 genes.

1. D-Fructose 1-Phosphate D-Glyceraldehyde-3-Phosphate-Lyase, EC 4.1.2.13
   D-Fructose 1-phosphate ⇌ Dihydroxyacetone phosphate + D-Glyceraldehyde  (cytosol)
   Genes: CCO74_RS02900

2. L-fuculose 1-phosphate aldolase, EC 4.1.2.17
   L-Fuculose 1-phosphate ⇌ Dihydroxyacetone phosphate + (S)-lactaldehyde  (cytosol)

3. Triokinase, EC 2.7.1.28
   ATP + D-Glyceraldehyde → ADP + Glyceraldehyde 3-phosphate + H+  (cytosol)
   Genes: CCO74_RS03130

4. L-fucose isomerase, EC 5.3.1.25
   L-fucose ⇌ L-fuculose  (cytosol)

5. L-fuculokinase, EC 2.7.1.51
   ATP + L-fuculose → ADP + L-Fuculose 1-phosphate + H+  (cytosol)

6. Phosphomannomutase, EC 5.4.2.8
   D-Mannose 1-phosphate ⇌ D-Mannose 6-phosphate  (cytosol)
   Genes: CCO74_RS08520

7. salicylaldehyde:NAD+ oxidoreductase
   H2O + NAD+ + Salicylaldehyde ⇌ 2 H+ + NADH + Salicylic acid, o-Hydroxybenzoic acid  (cytosol)
   Genes: WP_002783302.1 or CCO74_RS00470

8. xylose isomerase, EC 5.3.1.5
   D-glucose ⇌ D-Fructose  (cytosol)
   Genes: WP_002798730.1 or CCO74_RS04740